SRR9220395.asm1 (Gibbons-Lab/2021_microbiome_course_data): Carbohydrates and related molecules
Organism: an organism or community that the file does not name
18 reactions and 13 genes.
The model file names no subsystems; reactions are grouped by the subsystem or pathway that their identifiers have in BiGG, VMH, KEGG or MetaCyc, so a group may be only a fragment of its pathway.

reaction | equation | compartment | EC | gene rule | PMID
Aldehyde dehydrogenase  propanal  NAD | H2O + NAD+ + Propanal → 2 H+ + NADH + Propionate (n-C3:0) | cytosol | - | k141_182_20 | -
Aldehyde dehydrogenase  aminoacetaldehyde  NAD | Aminoacetaldehyde C2H5NO + H2O + NAD+ → Glycine + 2 H+ + NADH | cytosol | - | k141_182_20 | -
Aldehyde dehydrogenase  methylmalonate semialdehyde  NAD | H2O + S Methylmalonate semialdehyde + NAD+ → 2 H+ + Methylmalonate + NADH | cytosol | - | k141_182_20 | -
Aldehyde dehydrogenase  hexanal  NAD | H2O + Hexanal + NAD+ → 2 H+ + Hexanoate (n-C6:0) + NADH | cytosol | 1.2.1.3, 1.2.1.36, 1.2.1.48, 1.2.1.5 | k141_182_20 | -
Arabinose reductase | L-Arabinose + H+ + NADPH ⇌ L Arabinitol + NADP+ | cytosol | 1.1.1.2, 1.1.1.21 | k141_68_25 | -
Beta glucosidase  cellobiose | Cellobiose + H2O → 2 D-Glucose | extracellular space | 3.2.1.21, 3.2.1.74 | k141_226_26 or k141_57_57 | -
Beta glucosidase  methyl alpha D glucoside | H2O + Alpha Methyl D glucoside → D-Glucose + Methanol | extracellular space | 3.2.1.21 | k141_57_57 | -
Beta glucosidase | H2O + Beta Methylglucoside → D-Glucose + Methanol | extracellular space | 3.2.1.21 | k141_57_57 | -
FORAMD | Formamide + H2O → Formate + Ammonium | cytosol | 3.5.1.49 | k141_140_22 | -
Galactarate dehydratase | D Galactarate → 5 Dehydro 4 deoxy D glucarate + H2O | cytosol | 4.2.1.42 | k141_229_18 | -
5 dehydro 4 deoxyglucarate aldolase | 5 Dehydro 4 deoxy D glucarate → 2 Hydroxy 3 oxopropanoate + Pyruvate | cytosol | 4.1.2.20 | - | -
2 hydroxy 3 oxopropionate reductase  NAD | (R)-Glycerate + NAD+ ⇌ 2 Hydroxy 3 oxopropanoate + H+ + NADH | cytosol | 1.1.1.60 | k141_122_50 | -
Glyoxalate carboligase | 2 Glyoxylate + H+ → 2 Hydroxy 3 oxopropanoate + CO2 | cytosol | 4.1.1.47 | k141_155_5 | -
Gluconokinase | ATP + D Gluconate ⇌ 6-Phospho-D-gluconate + ADP + H+ | cytosol | 2.7.1.12 | k141_111_30 | -
Inositol catabolic reactions  lumped | 2-Inosose + ATP → ADP + Dihydroxyacetone phosphate + 2 H+ + Malonate semialdehyde | cytosol | - | k141_100_10 and k141_155_5 | -
Maltodextrin glucosidase  dextrin | Dextrin + 2 H2O → 2 D-Glucose | cytosol | - | k141_176_10 | -
B phosphoglucomutase | Beta D glucose 6 phosphate ⇌ Beta D Glucose 1 phosphate | cytosol | 5.4.2.6 | k141_109_55 | -
Salicin 6 phosphate glucohydrolase | H2O + Salicin 6-phosphate → 2 Hydroxymethyl phenol + D-Glucose 6-phosphate | cytosol | 3.2.1.86 | k141_57_56 or k141_57_57 or (k141_57_56 and k141_57_57) | -

Genes: k141_182_20, k141_68_25, k141_226_26, k141_57_57, k141_140_22, k141_229_18, k141_155_5, k141_111_30, k141_122_50, k141_100_10, k141_176_10, k141_109_55, k141_57_56